Path2Models BMID000000141406: Riboflavin metabolism
Organism: Wolbachia pipientis wMel
13 reactions and 10 genes.
The model assigns no subsystems; reactions are grouped by the KEGG pathway of their KEGG reaction, so a group may be only a fragment of its pathway. Arrows are two-way because the pipeline did not curate directions.

1. ATP:FMN adenylyltransferase, EC 2.7.7.2
   H(+) + ATP + flavin mononucleotide <-> diphosphate(3-) + FAD  (intracellular)
   Genes: WD0759 or MetaCyc_FBGN0030431_MONOMER or MetaCyc_FBGN0032522_MONOMER

2. GTP 7,8-8,9-dihydrolase (diphosphate-forming), EC 3.5.4.25
   3 H2O + GTP <-> 2 H(+) + diphosphate(3-) + formate + 2,5-diamino-4-hydroxy-6-(5-phosphonatoribosylamino)pyrimidine(3-)  (intracellular)
   Genes: WD0003

3. 2,5-Diamino-6-hydroxy-4-(5-phosphoribosylamino)-pyrimidine 2-aminohydrolase, EC 3.5.4.26
   H(+) + H2O + 2,5-diamino-4-hydroxy-6-(5-phosphonatoribosylamino)pyrimidine(3-) <-> NH4(+) + 5-amino-6-(5-phospho-D-ribosylamino)uracil  (intracellular)
   Genes: WD0710 or MetaCyc_FBGN0051719_MONOMER

4. 5-amino-6-(5-phosphoribitylamino)uracil:NADP+ 1'-oxidoreductase, EC 1.1.1.193
   H(+) + 5-amino-6-(5-phospho-D-ribosylamino)uracil + NADPH <-> 5-amino-6-(5-phospho-D-ribitylamino)uracil + NADP(+)  (intracellular)
   Genes: WD0710

5. R07280, EC 3.1.3.-
   5-amino-6-(D-ribitylamino)uracil + phosphate <-> 5-amino-6-(5-phospho-D-ribitylamino)uracil + H2O  (intracellular)

6. FMNH2:NADP+ oxidoreductase, EC 1.5.1.-, 1.5.1.29, 1.5.1.38, 1.5.1.39
   2 H(+) + flavin mononucleotide + NADPH <-> FMNH2 + NADP(+)  (intracellular)

7. 2-amino-5-formylamino-6-(5-phospho-D-ribosylamino)pyrimidin-4(3H)-one amidohydrolase, EC 3.5.1.102
   H2O + 2-amino-5-formylamino-6-(1-D-ribosylamino)pyrimidin-4(3H)-one 5'-phosphate <-> H(+) + formate + 2,5-diamino-4-hydroxy-6-(5-phosphonatoribosylamino)pyrimidine(3-)  (intracellular)

8. D-ribulose 5-phosphate formate-lyase (L-3,4-dihydroxybutan-2-one 4-phosphate-forming), EC 4.1.99.12
   H(+) + 1-deoxy-L-glycero-tetrulose 4-phosphate + formate <-> D-ribulose 5-phosphate(2-)  (intracellular)
   Genes: WD0653

9. ATP:riboflavin 5'-phosphotransferase, EC 2.7.1.26
   H(+) + flavin mononucleotide + ADP <-> riboflavin + ATP  (intracellular)
   Genes: WD0759 or MetaCyc_FBGN0014930_MONOMER

10. 6,7-Dimethyl-8-(1-D-ribityl)lumazine:6,7-dimethyl-8-(1-D-ribityl)lumazine 2,3-butanediyltransferase, EC 2.5.1.9
   H(+) + riboflavin + 5-amino-6-(D-ribitylamino)uracil <-> H(+) + 2 6,7-dimethyl-8-(1-D-ribityl)lumazine  (intracellular)
   Genes: WD0130

11. 5-amino-6-(D-ribitylamino)uracil butanedionetransferase, EC 2.5.1.78, 2.5.1.9
   H(+) + 6,7-dimethyl-8-(1-D-ribityl)lumazine + 2 H2O + phosphate <-> H(+) + 1-deoxy-L-glycero-tetrulose 4-phosphate + 5-amino-6-(D-ribitylamino)uracil  (intracellular)
   Genes: WD0238

12. CTP:riboflavin 5'-phosphotransferase, EC 2.7.1.161
   H(+) + CDP + flavin mononucleotide <-> riboflavin + CTP(3-)  (intracellular)
   Genes: WD0759

13. GTP 8,9-hydrolase (phosphate-forming), EC 3.5.4.29
   3 H2O + GTP <-> 2 H(+) + 2-amino-5-formylamino-6-(1-D-ribosylamino)pyrimidin-4(3H)-one 5'-phosphate + 2 phosphate  (intracellular)

Genes: WD0653, WD0759, MetaCyc_FBGN0030431_MONOMER, MetaCyc_FBGN0032522_MONOMER, MetaCyc_FBGN0014930_MONOMER, WD0003, WD0710, MetaCyc_FBGN0051719_MONOMER, WD0238, WD0130